One subsystem of Lactobacillus paracasei subsp. paracasei Lpp43 (Tjmoutinho/Lactobacillus), a genome-scale metabolic model of Lacticaseibacillus paracasei subsp. paracasei Lpp43: 9 reactions and 10 genes.
The model file names no subsystems; reactions are grouped by the subsystem or pathway that their identifiers have in BiGG, VMH, KEGG or MetaCyc, so a group may be only a fragment of its pathway.

- ATP + Mevalonic acid <-> ADP + H+ + 5-phosphomevalonate in the cytosol. ATP:(R)-mevalonate 5-phosphotransferase (EC 2.7.1.36), encoded by 1256212_._3_._peg_._2942.
- ATP + H+ + 5-phosphomevalonate <-> ADP + 5-diphosphomevalonate in the cytosol. ATP:(R)-5-phosphomevalonate phosphotransferase (EC 2.7.4.2), encoded by 1256212_._3_._peg_._2225.
- ATP + 5-diphosphomevalonate -> ADP + Phosphate + CO2 + Isopentenyldiphosphate in the cytosol. ATP:(R)-5-diphosphomevalonate carboxy-lyase (adding ATP; isopentenyl-diphosphate-forming) (EC 4.1.1.33), encoded by 1256212_._3_._peg_._2941.
- Isopentenyldiphosphate + Farnesyldiphosphate -> PPi + H+ + Geranylgeranyl diphosphate in the cytosol. trans,trans-Farnesyl-diphosphate:isopentenyl-diphosphate farnesyltranstransferase (EC 2.5.1.29), encoded by (1256212_._3_._peg_._2173 or 1256212_._3_._peg_._2773) or 1256212_._3_._peg_._2172.
- Isopentenyldiphosphate <-> DMAPP in the cytosol. Isopentenyl-diphosphate delta3-delta2-isomerase (EC 5.3.3.2), encoded by 1256212_._3_._peg_._3166.
- Isopentenyldiphosphate + DMAPP -> PPi + H+ + Geranyldiphosphate in the cytosol. Dimethylallyl-diphosphate:isopentenyl-diphosphate (EC 2.5.1.1), encoded by 1256212_._3_._peg_._2476.
- Isopentenyldiphosphate + Geranyldiphosphate -> PPi + H+ + Farnesyldiphosphate in the cytosol. Geranyl-diphosphate:isopentenyl-diphosphate geranyltrans-transferase (EC 2.5.1.10), encoded by 1256212_._3_._peg_._2476 or 1256212_._3_._peg_._2476.
- 8 Isopentenyldiphosphate + Farnesyldiphosphate <-> 8 PPi + 8 H+ + Bactoprenyl diphosphate in the cytosol. Undecaprenyl diphosphate synthase (EC 2.5.1.31), encoded by 1256212_._3_._peg_._3046.
- 2 NAD + CoA + Mevalonic acid <-> 2 NADH + 2 H+ + HMG-CoA in the cytosol. (R)-Mevalonate:NAD+ oxidoreductase (CoA-acetylating) (EC 1.1.1.88), encoded by 1256212_._3_._peg_._976.

Genes: 1256212_._3_._peg_._2173, 1256212_._3_._peg_._2773, 1256212_._3_._peg_._2172, 1256212_._3_._peg_._3166, 1256212_._3_._peg_._2941, 1256212_._3_._peg_._2942, 1256212_._3_._peg_._976, 1256212_._3_._peg_._2476, 1256212_._3_._peg_._2225, 1256212_._3_._peg_._3046

Subsystem: Terpenoid backbone biosynthesis